One subsystem of Path2Models BMID000000142665, a genome-scale metabolic model of Escherichia coli (strain 'clone D i14'): 14 reactions and 11 genes.
The model assigns no subsystems; reactions are grouped by the KEGG pathway of their KEGG reaction, so a group may be only a fragment of its pathway. Arrows are two-way because the pipeline did not curate directions.

1. UDP-N-acetylmuramoyl-L-alanyl-D-glutamyl-meso-2,6-diaminoheptanedioate:D-alanyl-D-alanine ligase(ADP-forming), EC 6.3.2.10, 6.3.2.15
   H(+) + UDP-N-acetylmuramoyl-L-alanyl-D-glutamyl-6-carboxy-L-lysyl-D-alanyl-D-alanine + ADP + phosphate <-> UDP-N-acetylmuramoyl-L-alanyl-D-gamma-glutamyl-meso-2,6-diaminoheptanedioate(4-) + ATP + D-alanyl-D-alanine  (intracellular)
   Genes: i14_0095

2. D-alanine:D-alanine ligase (ADP-forming), EC 6.3.2.4
   H(+) + D-alanyl-D-alanine + ADP + phosphate <-> 2 D-alanine zwitterion + ATP  (intracellular)
   Genes: i14_0101 or i14_0469

3. UDP-N-acetylmuramoyl-L-alanyl-D-glutamyl-L-lysine:alanyl-D-alanine ligase (ADP-forming), EC 6.3.2.10
   H(+) + ADP + UDP-N-acetyl-alpha-D-muramoyl-L-alanyl-gamma-D-glutamyl-L-lysyl-D-alanyl-D-alanine + phosphate <-> ATP + D-alanyl-D-alanine + UDP-N-acetylmuramoyl-L-alanyl-D-gamma-glutamyl-L-lysine(3-)  (intracellular)
   Genes: i14_0095

4. UDP-N-acetylmuramoyl-L-alanyl-D-glutamate:(L)-meso-2,6-diaminoheptanedioate gamma-ligase (ADP-forming), EC 6.3.2.13
   H(+) + UDP-N-acetylmuramoyl-L-alanyl-D-gamma-glutamyl-meso-2,6-diaminoheptanedioate(4-) + ADP + phosphate <-> ATP + meso-2,6-diaminopimelic acid dizwitterion + UDP-N-acetylmuramoyl-L-alanyl-D-glutamate(4-)  (intracellular)
   Genes: i14_0094

5. UDP-N-acetylmuramoyl-L-alanine:D-glutamate ligase(ADP-forming), EC 6.3.2.9
   H(+) + ADP + phosphate + UDP-N-acetylmuramoyl-L-alanyl-D-glutamate(4-) <-> UDP-N-acetylmuramoyl-L-alaninate(3-) + ATP + D-glutamate  (intracellular)
   Genes: i14_0097

6. UDP-N-acetylmuramate:L-alanine ligase (ADP-forming), EC 6.3.2.8
   H(+) + UDP-N-acetylmuramoyl-L-alaninate(3-) + ADP + phosphate <-> ATP + L-alanine zwitterion + UDP-N-acetyl-alpha-D-muramate  (intracellular)
   Genes: i14_0100

7. UDP-N-acetylmuramate:NADP+ oxidoreductase, EC 1.1.1.158
   H(+) + NADH(2-) + UDP-N-acetyl-3-O-(1-carboxylatovinyl)-alpha-D-glucosamine <-> UDP-N-acetyl-alpha-D-muramate + NAD(+)  (intracellular)
   Genes: i14_4523

8. UDP-N-acetylmuramate:NADP+ oxidoreductase, EC 1.1.1.158
   H(+) + UDP-N-acetyl-3-O-(1-carboxylatovinyl)-alpha-D-glucosamine + NADPH <-> NADP(+) + UDP-N-acetyl-alpha-D-muramate  (intracellular)
   Genes: i14_4523

9. undecaprenyl-diphosphate phosphohydrolase, EC 3.6.1.27
   H2O + Undecaprenyl diphosphate <-> H(+) + ditrans,octacis-undecaprenyl phosphate + phosphate  (intracellular)
   Genes: i14_3502

10. UDPMurAc(oyl-L-Ala-D-gamma-Glu-L-Lys-D-Ala-D-Ala):undecaprenyl-phosphate phospho-N-acetylmuramoyl-pentapeptide-transferase, EC 2.7.8.13
   undecaprenyldiphosphonato-N-acetylmuramoyl-L-alanyl-D-gamma-glutamyl-L-lysyl-D-alanyl-D-alanine + UMP(2-) <-> UDP-N-acetyl-alpha-D-muramoyl-L-alanyl-gamma-D-glutamyl-L-lysyl-D-alanyl-D-alanine + ditrans,octacis-undecaprenyl phosphate  (intracellular)
   Genes: i14_0096

11. UDP-N-acetylmuramoyl-L-alanyl-gamma-D-glutamyl-meso-2,6-diaminopimeloyl-D-alanyl-D-alanine:undecaprenyl-phosphate phospho-N-acetylmuramoyl-pentapeptide-transferase, EC 2.7.8.13
   UDP-N-acetylmuramoyl-L-alanyl-D-glutamyl-6-carboxy-L-lysyl-D-alanyl-D-alanine + ditrans,octacis-undecaprenyl phosphate <-> N-acetylmuramoyl-L-alanyl-D-glutamyl-meso-2,6-diaminopimelyl-D-alanyl-D-alanine-diphosphoundecaprenol + UMP(2-)  (intracellular)
   Genes: i14_0096

12. UDP-N-acetyl-D-glucosamine:undecaprenyl-diphospho-N-acetylmuramoyl-L-alanyl-gamma-D-glutamyl-meso-2,6-diaminopimeloyl-D-alanyl-D-alanine 4-beta-N-acetylglucosaminlytransferase, EC 2.4.1.227
   H(+) + N-acetylmuramoyl-L-alanyl-D-glutamyl-meso-2,6-diaminopimelyl-D-alanyl-D-alanine-diphosphoundecaprenyl-N-acetylglucosamine + UDP <-> N-acetylmuramoyl-L-alanyl-D-glutamyl-meso-2,6-diaminopimelyl-D-alanyl-D-alanine-diphosphoundecaprenol + UDP-N-acetyl-alpha-D-glucosamine(2-)  (intracellular)
   Genes: i14_0099

13. Phosphoenolpyruvate:UDP-N-acetyl-D-glucosamine 1-carboxyvinyl-transferase, EC 2.5.1.7
   UDP-N-acetyl-alpha-D-glucosamine(2-) + phosphoenolpyruvate <-> UDP-N-acetyl-3-O-(1-carboxylatovinyl)-alpha-D-glucosamine + phosphate  (intracellular)
   Genes: i14_3633

14. UDP-N-acetyl-D-glucosamine:N-acetyl-alpha-D-muramyl(oyl-L-Ala-gamma-D-Glu-L-Lys-D-Ala-D-Ala)-diphosphoundecaprenol 4-beta-N-acetylglucosaminlytransferase, EC 2.4.1.227
   H(+) + undecaprenyldiphosphonato-N-acetyl-(N-acetylglucosaminyl)muramoyl-L-alanyl-gamma-D-glutamyl-L-lysyl-D-alanyl-D-alanine + UDP <-> undecaprenyldiphosphonato-N-acetylmuramoyl-L-alanyl-D-gamma-glutamyl-L-lysyl-D-alanyl-D-alanine + UDP-N-acetyl-alpha-D-glucosamine(2-)  (intracellular)
   Genes: i14_0099

Subsystem: Peptidoglycan biosynthesis